# Cardiolipin Biosynthesis CL(14:0/16:0/21:0/22:0) (SMP0199913, PW201606)

Organism: Homo sapiens
Category: Metabolite Pathway / Metabolic

## Description
Cardiolipin (CL) is an important component of the inner mitochondrial membrane where it constitutes about 20% of the total lipid composition. It is essential for the optimal function of numerous enzymes that are involved in mitochondrial energy metabolism (Wikipedia). Cardiolipin biosynthesis occurs mainly in the mitochondria, but there also exists an alternative synthesis route for CDP-diacylglycerol that takes place in the endoplasmic reticulum. This second route may supplement this pathway. All membrane-localized enzymes are coloured dark green in the image. First, dihydroxyacetone phosphate (or glycerone phosphate) from glycolysis is used by the cytosolic enzyme glycerol-3-phosphate dehydrogenase [NAD(+)] to synthesize sn-glycerol 3-phosphate. Second, the mitochondrial outer membrane enzyme glycerol-3-phosphate acyltransferase esterifies an acyl-group to the sn-1 position of sn-glycerol 3-phosphate to form 1-acyl-sn-glycerol 3-phosphate (lysophosphatidic acid or LPA). Third, the enzyme 1-acyl-sn-glycerol-3-phosphate acyltransferase converts LPA into phosphatidic acid (PA or 1,2-diacyl-sn-glycerol 3-phosphate) by esterifying an acyl-group to the sn-2 position of the glycerol backbone. PA is then transferred to the inner mitochondrial membrane to continue cardiolipin synthesis. Fourth, magnesium-dependent phosphatidate cytidylyltransferase catalyzes the conversion of PA into CDP-diacylglycerol. Fifth, CDP-diacylglycerol--glycerol-3-phosphate 3-phosphatidyltransferase synthesizes phosphatidylglycerophosphate (PGP). Sixth, phosphatidylglycerophosphatase and protein-tyrosine phosphatase dephosphorylates PGP to form phosphatidylglycerol (PG). Last, cardiolipin synthase catalyzes the synthesis of cardiolipin by transferring a phosphatidyl group from a second CDP-diacylglycerol to PG. It requires a divalent metal cation cofactor.

## References
PMID 16678169, PMID 21173190, PMID 22409430, PMID 18238778, PMID 16460752, PMID 24549054, PMID 7772607, PMID 14702039, PMID 17974005